Pathway: Biosynthesis of cofactors - Streptomyces coeruleorubidus (part 1 of 2)
KEGG pathway scoe01240
Organism: Streptomyces coeruleorubidus (Prokaryotes > Bacteria > Actinomycetota > Streptomyces)
The steps and any description are KEGG's general ones. This genome's genes are matched to them by orthology.
Class: Pathway map

[Cobalamin biosynthesis, cobyrinate a,c-diamide => cobalamin (module M00122, complete in this genome)]
Step 1: Cob(II)yrinate a,c diamide => Adenosyl cobyrinate a,c diamide. 2 ATP + 2 Cob(II)yrinate a,c diamide + [Reduced NADPH---hemoprotein reductase] <=> 2 Triphosphate + 2 Adenosyl cobyrinate a,c diamide + [Oxidized NADPH---hemoprotein reductase] (R12184, EC 2.5.1.17). Catalysed by cob(I)alamin adenosyltransferase: CP976_29565; cob(I)alamin adenosyltransferase: cobO (CP976_10525).
Step 2: Adenosyl cobyrinate a,c diamide => Adenosyl cobyrinate hexaamide. Adenosyl cobyrinate a,c diamide + 4 L-Glutamine + 4 ATP + 4 H2O <=> Adenosyl cobyrinate hexaamide + 4 L-Glutamate + 4 Orthophosphate + 4 ADP (R05225, EC 6.3.5.10). Catalysed by adenosylcobyric acid synthase: CP976_10510.
Step 3: Adenosyl cobyrinate hexaamide => Adenosyl cobinamide. ATP + Adenosyl cobyrinate hexaamide + (R)-1-Aminopropan-2-ol <=> ADP + Orthophosphate + Adenosyl cobinamide (R07302, EC 6.3.1.10). Catalysed by adenosylcobinamide-phosphate synthase: CP976_10505.
Step 4: Adenosyl cobinamide => Adenosyl cobinamide phosphate. Adenosyl cobinamide + ATP <=> Adenosyl cobinamide phosphate + ADP (R05221, EC 2.7.1.156). Catalysed by adenosylcobinamide kinase / adenosylcobinamide-phosphate guanylyltransferase: CP976_12540. Alternatively: Adenosyl cobinamide + GTP <=> Adenosyl cobinamide phosphate + GDP (R06558, EC 2.7.1.156). Catalysed by adenosylcobinamide kinase / adenosylcobinamide-phosphate guanylyltransferase: CP976_12540.
* Alternative to steps 3-4: Adenosyl cobyrinate hexaamide => Adenosyl cobinamide phosphate. Adenosyl cobyrinate hexaamide + D-1-Aminopropan-2-ol O-phosphate + ATP <=> Adenosyl cobinamide phosphate + ADP + Orthophosphate (R06529, EC 6.3.1.10). Catalysed by adenosylcobinamide-phosphate synthase: CP976_10505.
Step 5: Adenosyl cobinamide phosphate => Adenosine-GDP-cobinamide. Adenosyl cobinamide phosphate + GTP <=> Adenosine-GDP-cobinamide + Diphosphate (R05222, EC 2.7.7.62). Catalysed by adenosylcobinamide kinase / adenosylcobinamide-phosphate guanylyltransferase: CP976_12540.
Step 6: New starting compound: Dimethylbenzimidazole => N1-(5-Phospho-alpha-D-ribosyl)-5,6-dimethylbenzimidazole. Nicotinate D-ribonucleotide + Dimethylbenzimidazole <=> Nicotinate + N1-(5-Phospho-alpha-D-ribosyl)-5,6-dimethylbenzimidazole + H+ (R04148, EC 2.4.2.21). Catalysed by nicotinate-nucleotide--dimethylbenzimidazole phosphoribosyltransferase: cobT (CP976_08805), cobT (CP976_12550).
Step 7: N1-(5-Phospho-alpha-D-ribosyl)-5,6-dimethylbenzimidazole => alpha-Ribazole. N1-(5-Phospho-alpha-D-ribosyl)-5,6-dimethylbenzimidazole + H2O <=> alpha-Ribazole + Orthophosphate (R04594, EC 3.1.3.73). Catalysed by ribonuclease H / adenosylcobalamin/alpha-ribazole phosphatase: CP976_13435.
Step 8: Adenosine-GDP-cobinamide + alpha-Ribazole => Cobamide coenzyme. Cobamide coenzyme + GMP <=> Adenosine-GDP-cobinamide + alpha-Ribazole (R05223, EC 2.7.8.26). Catalysed by adenosylcobinamide-GDP ribazoletransferase: CP976_12565.

[Heme biosynthesis, bacteria, glutamyl-tRNA => coproporphyrin III => heme (module M00926, complete in this genome)]
Step 1: L-Glutamyl-tRNA(Glu) => (S)-4-Amino-5-oxopentanoate. L-Glutamyl-tRNA(Glu) + NADPH + H+ <=> (S)-4-Amino-5-oxopentanoate + tRNA(Glu) + NADP+ (R04109, EC 1.2.1.70). Catalysed by glutamyl-tRNA reductase: CP976_24790.
Step 2: (S)-4-Amino-5-oxopentanoate => 5-Aminolevulinate. 5-Aminolevulinate <=> (S)-4-Amino-5-oxopentanoate (R02272, EC 5.4.3.8). Catalysed by glutamate-1-semialdehyde 2,1-aminomutase: CP976_05660, hemL (CP976_24995).
Step 3: 5-Aminolevulinate => Porphobilinogen. 2 5-Aminolevulinate <=> Porphobilinogen + 2 H2O (R00036, EC 4.2.1.24). Catalysed by porphobilinogen synthase: hemB (CP976_24810).
Step 4: Porphobilinogen => Hydroxymethylbilane. 4 Porphobilinogen + H2O <=> Hydroxymethylbilane + 4 Ammonia (R00084, EC 2.5.1.61). Catalysed by hydroxymethylbilane synthase: CP976_24795, hemC (CP976_40580).
Step 5: Hydroxymethylbilane => Uroporphyrinogen III. Hydroxymethylbilane <=> Uroporphyrinogen III + H2O (R03165, EC 4.2.1.75). Catalysed by uroporphyrinogen-III synthase: CP976_17255; uroporphyrinogen III methyltransferase / synthase: CP976_24800.
Step 6: Uroporphyrinogen III => Coproporphyrinogen III. Uroporphyrinogen III <=> Coproporphyrinogen III + 4 CO2 (R03197, EC 4.1.1.37). Catalysed by uroporphyrinogen decarboxylase: hemE (CP976_33280).
Step 7: Coproporphyrinogen III => Coproporphyrin III. Coproporphyrinogen III + 3 Oxygen <=> Coproporphyrin III + 3 Hydrogen peroxide (R04178, EC 1.3.3.15). Catalysed by protoporphyrinogen/coproporphyrinogen III oxidase: hemG (CP976_33305).
Step 8: Coproporphyrin III => Fe-coproporphyrin III. Fe-coproporphyrin III + 2 H+ <=> Coproporphyrin III + Fe2+ (R11329, EC 4.99.1.9). Catalysed by protoporphyrin/coproporphyrin ferrochelatase: CP976_32100.
Step 9: Fe-coproporphyrin III => Heme. Fe-coproporphyrin III + 2 Hydrogen peroxide <=> Heme + 2 CO2 + 4 H2O (R11522, EC 1.3.98.5). Catalysed by hydrogen peroxide-dependent heme synthase: CP976_33310.

[Siroheme biosynthesis, glutamyl-tRNA => siroheme (module M00846, complete in this genome)]
Step 1: L-Glutamyl-tRNA(Glu) => (S)-4-Amino-5-oxopentanoate. Reaction R04109 (CP976_24790), as in step 1 of module M00926.
Step 2: (S)-4-Amino-5-oxopentanoate => 5-Aminolevulinate. Reaction R02272 (CP976_05660, hemL), as in step 2 of module M00926.
Step 3: 5-Aminolevulinate => Porphobilinogen. Reaction R00036 (hemB), as in step 3 of module M00926.
Step 4: Porphobilinogen => Hydroxymethylbilane. Reaction R00084 (CP976_24795, hemC), as in step 4 of module M00926.
Step 5: Hydroxymethylbilane => Uroporphyrinogen III. Reaction R03165 (CP976_17255, CP976_24800), as in step 5 of module M00926.
Step 6: Uroporphyrinogen III => Precorrin 2. 2 S-Adenosyl-L-methionine + Uroporphyrinogen III <=> 2 S-Adenosyl-L-homocysteine + Precorrin 2 (R03194, EC 2.1.1.107). Catalysed by uroporphyrin-III C-methyltransferase / precorrin-2 dehydrogenase / sirohydrochlorin ferrochelatase: cobA (CP976_08800); uroporphyrinogen III methyltransferase / synthase: CP976_24800.
Step 7: Precorrin 2 => Sirohydrochlorin. Precorrin 2 + NAD+ <=> Sirohydrochlorin + NADH + H+ (R03947, EC 1.3.1.76). Catalysed by uroporphyrin-III C-methyltransferase / precorrin-2 dehydrogenase / sirohydrochlorin ferrochelatase: cobA.
Step 8: Sirohydrochlorin => Siroheme. Siroheme + 2 H+ <=> Fe2+ + Sirohydrochlorin (R02864, EC 4.99.1.4). Catalysed by uroporphyrin-III C-methyltransferase / precorrin-2 dehydrogenase / sirohydrochlorin ferrochelatase: cobA.

[Menaquinone biosynthesis, futalosine pathway (module M00930, complete in this genome)]
Step 1: Chorismate => 3-[(1-Carboxyvinyl)oxy]benzoate. Chorismate <=> 3-[(1-Carboxyvinyl)oxy]benzoate + H2O (R10666, EC 4.2.1.151). Catalysed by chorismate dehydratase: CP976_25180.
Step 2: 3-[(1-Carboxyvinyl)oxy]benzoate => 6-Amino-6-deoxyfutalosine. S-Adenosyl-L-methionine + 3-[(1-Carboxyvinyl)oxy]benzoate + H2O <=> 6-Amino-6-deoxyfutalosine + L-Methionine + HCO3- (R10667, EC 2.5.1.120). Catalysed by aminodeoxyfutalosine synthase: mqnE (CP976_25100).
Step 3: 6-Amino-6-deoxyfutalosine => Futalosine. 6-Amino-6-deoxyfutalosine + H2O <=> Futalosine + Ammonia (R10695, EC 3.5.4.40). Catalysed by aminodeoxyfutalosine deaminase: CP976_31170.
Step 4: Futalosine => Dehypoxanthine futalosine. Futalosine + H2O <=> Dehypoxanthine futalosine + Hypoxanthine (R08587, EC 3.2.2.26). Catalysed by futalosine hydrolase: CP976_19865.
Step 5: Dehypoxanthine futalosine => Cyclic dehypoxanthine futalosine. Dehypoxanthine futalosine + S-Adenosyl-L-methionine <=> Cyclic dehypoxanthine futalosine + 5'-Deoxyadenosine + L-Methionine (R08588, EC 1.21.98.1). Catalysed by cyclic dehypoxanthinyl futalosine synthase: mqnC (CP976_25430).
Step 6: Cyclic dehypoxanthine futalosine => 1,4-Dihydroxy-6-naphthoate. Cyclic dehypoxanthine futalosine <=> 1,4-Dihydroxy-6-naphthoate + Glycerone (R08589, EC 4.1.99.29). Catalysed by 5,8-dihydroxy-2-naphthoate synthase: CP976_19870.

[Pyrimidine ribonucleotide biosynthesis, UMP => UDP/UTP,CDP/CTP (module M00052, complete in this genome)]
Step 1: UMP <=> UDP. ATP + UMP <=> ADP + UDP (R00158, EC 2.7.4.22). Catalysed by uridylate kinase: CP976_31015.
Step 2: UDP <=> UTP. ATP + UDP <=> ADP + UTP (R00156, EC 2.7.4.6). Catalysed by nucleoside-diphosphate kinase: CP976_15200.
Step 3: UTP => CTP. ATP + UTP + Ammonia <=> ADP + Orthophosphate + CTP (R00571, EC 6.3.4.2). Catalysed by CTP synthase: CP976_10050. Alternatively: ATP + UTP + L-Glutamine + H2O <=> ADP + Orthophosphate + CTP + L-Glutamate (R00573, EC 6.3.4.2). Catalysed by CTP synthase: CP976_10050.
Step 4: CTP <=> CDP. ATP + CDP <=> ADP + CTP (R00570, EC 2.7.4.6). Catalysed by nucleoside-diphosphate kinase: CP976_15200.

[NAD biosynthesis, aspartate => quinolinate => NAD (module M00115, complete in this genome)]
Step 1: L-Aspartate => Iminoaspartate. L-Aspartate + Oxygen <=> Iminoaspartate + Hydrogen peroxide (R00481, EC 1.4.3.16). Catalysed by L-aspartate oxidase: CP976_24480.
Step 2: Iminoaspartate => Quinolinate. Quinolinate + 2 H2O + Orthophosphate <=> Iminoaspartate + Glycerone phosphate (R04292, EC 2.5.1.72). Catalysed by quinolinate synthase: nadA (CP976_12490).
Step 3: Quinolinate => Nicotinate D-ribonucleotide. Nicotinate D-ribonucleotide + Diphosphate + CO2 <=> Quinolinate + 5-Phospho-alpha-D-ribose 1-diphosphate (R03348, EC 2.4.2.19). Catalysed by nicotinate-nucleotide pyrophosphorylase (carboxylating): CP976_24485.
Step 4: Nicotinate D-ribonucleotide => Deamino-NAD+. ATP + Nicotinate D-ribonucleotide <=> Diphosphate + Deamino-NAD+ (R03005, EC 2.7.7.18). Catalysed by nicotinate-nucleotide adenylyltransferase: CP976_15055.
Step 5: Deamino-NAD+ => NAD+. ATP + Deamino-NAD+ + L-Glutamine + H2O <=> AMP + Diphosphate + NAD+ + L-Glutamate (R00257, EC 6.3.5.1). Catalysed by NAD+ synthase (glutamine-hydrolysing): CP976_12935.

[Pantothenate biosynthesis, valine/L-aspartate => pantothenate (module M00119, complete in this genome)]
Step 1: L-Valine <=> 3-Methyl-2-oxobutanoic acid. L-Valine + 2-Oxoglutarate <=> 3-Methyl-2-oxobutanoic acid + L-Glutamate (R01214, EC 2.6.1.42). Catalysed by branched-chain amino acid aminotransferase: CP976_08730, CP976_30495.
Step 2: 3-Methyl-2-oxobutanoic acid => 2-Dehydropantoate. 5,10-Methylenetetrahydrofolate + 3-Methyl-2-oxobutanoic acid + H2O <=> Tetrahydrofolate + 2-Dehydropantoate (R01226, EC 2.1.2.11). Catalysed by 3-methyl-2-oxobutanoate hydroxymethyltransferase: panB (CP976_12965).
Step 3: 2-Dehydropantoate => (R)-Pantoate. (R)-Pantoate + NADP+ <=> 2-Dehydropantoate + NADPH + H+ (R02472, EC 1.1.1.169). Catalysed by 2-dehydropantoate 2-reductase: CP976_13780, CP976_14330, CP976_36145.
Step 4: New starting compound: L-Aspartate => beta-Alanine. L-Aspartate <=> beta-Alanine + CO2 (R00489, EC 4.1.1.11). Catalysed by aspartate 1-decarboxylase: CP976_37795.
Step 5: (R)-Pantoate + beta-Alanine => Pantothenate. ATP + (R)-Pantoate + beta-Alanine <=> AMP + Diphosphate + Pantothenate (R02473, EC 6.3.2.1). Catalysed by pantoate--beta-alanine ligase: CP976_24475.

[Coenzyme A biosynthesis, pantothenate => CoA (module M00120, complete in this genome)]
Step 1: Pantothenate => D-4'-Phosphopantothenate. ATP + Pantothenate <=> ADP + D-4'-Phosphopantothenate (R03018, EC 2.7.1.33). Catalysed by type I pantothenate kinase: CP976_26240; type III pantothenate kinase: CP976_24490.
Step 2: D-4'-Phosphopantothenate => (R)-4'-Phosphopantothenoyl-L-cysteine. CTP + D-4'-Phosphopantothenate + L-Cysteine <=> CMP + Diphosphate + (R)-4'-Phosphopantothenoyl-L-cysteine (R04231, EC 6.3.2.5). Catalysed by phosphopantothenoylcysteine decarboxylase / phosphopantothenate---cysteine ligase: coaBC (CP976_08325).
Step 3: (R)-4'-Phosphopantothenoyl-L-cysteine => Pantetheine 4'-phosphate. (R)-4'-Phosphopantothenoyl-L-cysteine <=> Pantetheine 4'-phosphate + CO2 (R03269, EC 4.1.1.36). Catalysed by phosphopantothenoylcysteine decarboxylase / phosphopantothenate---cysteine ligase: coaBC.
Step 4: Pantetheine 4'-phosphate => Dephospho-CoA. ATP + Pantetheine 4'-phosphate <=> Diphosphate + Dephospho-CoA (R03035, EC 2.7.7.3). Catalysed by pantetheine-phosphate adenylyltransferase: CP976_30795.
Step 5: Dephospho-CoA => CoA. ATP + Dephospho-CoA <=> ADP + CoA (R00130, EC 2.7.1.24). Catalysed by dephospho-CoA kinase: CP976_11510.

[Biotin biosynthesis, pimeloyl-ACP/CoA => biotin (module M00123, complete in this genome)]
Step 1: Pimeloyl-[acyl-carrier protein] => 8-Amino-7-oxononanoate. Pimeloyl-[acyl-carrier protein] + L-Alanine <=> 8-Amino-7-oxononanoate + Acyl-carrier protein + CO2 (R10124, EC 2.3.1.47). Catalysed by 8-amino-7-oxononanoate synthase: CP976_06620.
Step 2: New starting compound: Pimeloyl-CoA => 8-Amino-7-oxononanoate. Pimeloyl-CoA + L-Alanine <=> 8-Amino-7-oxononanoate + CoA + CO2 (R03210, EC 2.3.1.47). Catalysed by 8-amino-7-oxononanoate synthase: CP976_06620.
Step 3: 8-Amino-7-oxononanoate => 7,8-Diaminononanoate. S-Adenosyl-L-methionine + 8-Amino-7-oxononanoate <=> S-Adenosyl-4-methylthio-2-oxobutanoate + 7,8-Diaminononanoate (R03231, EC 2.6.1.62). Catalysed by adenosylmethionine---8-amino-7-oxononanoate aminotransferase: CP976_06630.
Step 4: 7,8-Diaminononanoate => Dethiobiotin. ATP + 7,8-Diaminononanoate + CO2 <=> ADP + Orthophosphate + Dethiobiotin (R03182, EC 6.3.3.3). Catalysed by dethiobiotin synthetase: bioD (CP976_06635).
Step 5: Dethiobiotin => Biotin. Dethiobiotin + Sulfur donor + 2 S-Adenosyl-L-methionine + 2 e- + 2 H+ <=> Biotin + 2 L-Methionine + 2 5'-Deoxyadenosine (R01078, EC 2.8.1.6). Catalysed by biotin synthase: bioB (CP976_06625).

[Adenine ribonucleotide biosynthesis, IMP => ADP,ATP (module M00049, complete in this genome)]
Step 1: IMP => N6-(1,2-Dicarboxyethyl)-AMP. GTP + IMP + L-Aspartate <=> GDP + Orthophosphate + N6-(1,2-Dicarboxyethyl)-AMP (R01135, EC 6.3.4.4). Catalysed by adenylosuccinate synthase: CP976_23630.
Step 2: N6-(1,2-Dicarboxyethyl)-AMP => AMP. N6-(1,2-Dicarboxyethyl)-AMP <=> Fumarate + AMP (R01083, EC 4.3.2.2). Catalysed by adenylosuccinate lyase: CP976_06820.
Step 3: AMP => ADP. ATP + AMP <=> 2 ADP (R00127, EC 2.7.4.3). Catalysed by adenylate kinase: CP976_26135.
Step 4: ADP => ATP. ATP + NDP <=> ADP + Nucleoside triphosphate (R00331, EC 2.7.4.6). Catalysed by nucleoside-diphosphate kinase: CP976_15200.

[Lipoic acid biosynthesis, plants and bacteria, octanoyl-ACP => dihydrolipoyl-E2/H (module M00881, complete in this genome)]
Step 1: Octanoyl-[acp] => [Lipoyl-carrier protein E2]-N6-octanoyl-L-lysine. Octanoyl-[acp] + Lipoyl-carrier protein E2 <=> [Lipoyl-carrier protein E2]-N6-octanoyl-L-lysine + Acyl-carrier protein (R12427, EC 2.3.1.181). Catalysed by lipoyl(octanoyl) transferase: lipB (CP976_12670).
Step 2: [Lipoyl-carrier protein E2]-N6-octanoyl-L-lysine => Enzyme N6-(dihydrolipoyl)lysine. [Lipoyl-carrier protein E2]-N6-octanoyl-L-lysine + [Fe-S] cluster scaffold protein carrying a [4Fe-4S]2+ cluster + 2 S-Adenosyl-L-methionine + 2 Reduced [2Fe-2S] ferredoxin + 8 H+ <=> Enzyme N6-(dihydrolipoyl)lysine + [Fe-S] cluster scaffold protein + 2 Hydrogen sulfide + 4 Fe2+ + 2 L-Methionine + 2 5'-Deoxyadenosine + 2 Oxidized [2Fe-2S] ferredoxin (R12423, EC 2.8.1.8). Catalysed by lipoyl synthase: lipA (CP976_12675).
Step 3: From the substrate of step 1: Octanoyl-[acp] => [Glycine cleavage system H]-N6-octanoyl-L-lysine. Octanoyl-[acp] + Glycine cleavage system H <=> [Glycine cleavage system H]-N6-octanoyl-L-lysine + Acyl-carrier protein (R12428, EC 2.3.1.181). Catalysed by lipoyl(octanoyl) transferase: lipB.
Step 4: [Glycine cleavage system H]-N6-octanoyl-L-lysine => Dihydrolipoylprotein. [Glycine cleavage system H]-N6-octanoyl-L-lysine + [Fe-S] cluster scaffold protein carrying a [4Fe-4S]2+ cluster + 2 S-Adenosyl-L-methionine + 2 Reduced [2Fe-2S] ferredoxin + 8 H+ <=> Dihydrolipoylprotein + [Fe-S] cluster scaffold protein + 2 Hydrogen sulfide + 4 Fe2+ + 2 L-Methionine + 2 5'-Deoxyadenosine + 2 Oxidized [2Fe-2S] ferredoxin (R12424, EC 2.8.1.8). Catalysed by lipoyl synthase: lipA.

[Cobalamin biosynthesis, anaerobic, uroporphyrinogen III => sirohydrochlorin => cobyrinate a,c-diamide (module M00924, partly present)]
Step 1: Uroporphyrinogen III => Precorrin 2. Reaction R03194 (cobA, CP976_24800), as in step 6 of module M00846.
Step 2: Precorrin 2 => Sirohydrochlorin. Reaction R03947 (cobA), as in step 7 of module M00846.
Step 3: Sirohydrochlorin => Cobalt-sirohydrochlorin. Sirohydrochlorin + Cobalt ion <=> Cobalt-sirohydrochlorin + 2 H+ (R05807, EC 4.99.1.3). Catalysed by sirohydrochlorin cobaltochelatase: CP976_10550.
Step 4: Cobalt-sirohydrochlorin => Cobalt-factor III. Cobalt-sirohydrochlorin + S-Adenosyl-L-methionine <=> Cobalt-factor III + S-Adenosyl-L-homocysteine (R05808, EC 2.1.1.151). Catalysed by precorrin-2/cobalt-factor-2 C20-methyltransferase: cobI (CP976_10535); precorrin-2 C20-methyltransferase / precorrin-3B C17-methyltransferase: CP976_34775.
Step 5: Cobalt-factor III => Cobalt-precorrin 4. S-Adenosyl-L-methionine + Cobalt-factor III + Reduced acceptor <=> S-Adenosyl-L-homocysteine + Cobalt-precorrin 4 + Acceptor (R11580, EC 2.1.1.272). Catalysed by cobalt-precorrin 5A hydrolase / cobalt-factor III methyltransferase / precorrin-3B C17-methyltransferase: cobJ (CP976_10545).
Step 6: Cobalt-precorrin 4 => Cobalt-precorrin 5A. Cobalt-precorrin 4 + S-Adenosyl-L-methionine <=> Cobalt-precorrin 5A + S-Adenosyl-L-homocysteine (R05810, EC 2.1.1.271). Catalysed by precorrin-4/cobalt-precorrin-4 C11-methyltransferase: cobM (CP976_10540), cobM (CP976_34760).
Step 7: Cobalt-precorrin 5A => Cobalt-precorrin 5B. Cobalt-precorrin 5A + H2O <=> Cobalt-precorrin 5B + Acetaldehyde (R07772, EC 3.7.1.12). Catalysed by cobalt-precorrin 5A hydrolase / cobalt-factor III methyltransferase / precorrin-3B C17-methyltransferase: cobJ.
Step 8: Cobalt-precorrin 5B => Cobalt-precorrin 6. Cobalt-precorrin 5B + S-Adenosyl-L-methionine <=> Cobalt-precorrin 6 + S-Adenosyl-L-homocysteine (R07773, EC 2.1.1.195). Catalysed by cobalt-precorrin-5B (C1)-methyltransferase: CP976_34765.
Step 9: Cobalt-precorrin 6 => Cobalt-dihydro-precorrin 6. Cobalt-precorrin 6 + NADH + H+ <=> Cobalt-dihydro-precorrin 6 + NAD+ (R05812, EC 1.3.1.106). Catalysed by precorrin-6A/cobalt-precorrin-6A reductase: CP976_34770.
Step 10: Cobalt-dihydro-precorrin 6 => Cobalt-precorrin 7. Cobalt-dihydro-precorrin 6 + S-Adenosyl-L-methionine <=> Cobalt-precorrin 7 + S-Adenosyl-L-homocysteine + CO2 (R07774, EC 2.1.1.196). Catalysed by precorrin-6B C5,15-methyltransferase / cobalt-precorrin-6B C5,C15-methyltransferase: cbiE (CP976_08810), cbiE (CP976_34755).
Step 11: Cobalt-precorrin 7 => Cobalt-precorrin 8. Cobalt-precorrin 7 + S-Adenosyl-L-methionine <=> Cobalt-precorrin 8 + S-Adenosyl-L-homocysteine (R07775, EC 2.1.1.289). Catalysed by precorrin-6B C5,15-methyltransferase / cobalt-precorrin-6B C5,C15-methyltransferase: cbiE.
Step 12: Cobalt-precorrin 8 <=> Cobyrinate (R05814, EC 5.4.99.60). Catalysed by precorrin-8X/cobalt-precorrin-8 methylmutase: CP976_34780.
Step 13: Cobyrinate => Cob(II)yrinate a,c diamide. Cobyrinate + 2 L-Glutamine + 2 ATP + 2 H2O <=> Cob(II)yrinate a,c diamide + 2 L-Glutamate + 2 ADP + 2 Orthophosphate (R05815, EC 6.3.5.11). Catalysed by cobyrinic acid a,c-diamide synthase: CP976_10530.

[Cobalamin biosynthesis, aerobic, uroporphyrinogen III => precorrin 2 => cobyrinate a,c-diamide (module M00925, partly present)]
Step 1: Uroporphyrinogen III => Precorrin 2. Reaction R03194 (cobA, CP976_24800), as in step 6 of module M00846.
Step 2: Precorrin 2 => Precorrin 3A. S-Adenosyl-L-methionine + Precorrin 2 <=> S-Adenosyl-L-homocysteine + Precorrin 3A + H+ (R03948, EC 2.1.1.130). Catalysed by precorrin-2/cobalt-factor-2 C20-methyltransferase: cobI; precorrin-2 C20-methyltransferase / precorrin-3B C17-methyltransferase: CP976_34775.
Step 3: Precorrin 3A => Precorrin 3B. Precorrin 3A + Oxygen + NADH + H+ <=> Precorrin 3B + NAD+ + H2O (R05217, EC 1.14.13.83). Catalysed by precorrin-3B synthase: cobG (CP976_34785).
Step 4: Precorrin 3B => Precorrin 4. S-Adenosyl-L-methionine + Precorrin 3B <=> S-Adenosyl-L-homocysteine + Precorrin 4 (R05180, EC 2.1.1.131). Catalysed by precorrin-2 C20-methyltransferase / precorrin-3B C17-methyltransferase: CP976_34775; cobalt-precorrin 5A hydrolase / cobalt-factor III methyltransferase / precorrin-3B C17-methyltransferase: cobJ.
Step 5: Precorrin 4 => Precorrin 5. S-Adenosyl-L-methionine + Precorrin 4 <=> S-Adenosyl-L-homocysteine + Precorrin 5 (R05181, EC 2.1.1.133). Catalysed by precorrin-4/cobalt-precorrin-4 C11-methyltransferase: cobM.
Step 6: Precorrin 5 => Precorrin 6X. Reaction R05219. No gene is listed for this step.
Step 7: Precorrin 6X => Precorrin 6Y. Precorrin 6Y + NADP+ <=> Precorrin 6X + NADPH + H+ (R05150, EC 1.3.1.54). Catalysed by precorrin-6A/cobalt-precorrin-6A reductase: CP976_34770.
Step 8: Precorrin 6Y => Precorrin 8X. 2 S-Adenosyl-L-methionine + Precorrin 6Y <=> 2 S-Adenosyl-L-homocysteine + Precorrin 8X + CO2 (R05149, EC 2.1.1.132). Catalysed by precorrin-6B C5,15-methyltransferase / cobalt-precorrin-6B C5,C15-methyltransferase: cbiE.
Step 9: Precorrin 8X <=> Hydrogenobyrinate (R05177, EC 5.4.99.61). Catalysed by precorrin-8X/cobalt-precorrin-8 methylmutase: CP976_34780.
Step 10: Hydrogenobyrinate => Hydrogenobyrinate a,c diamide. Hydrogenobyrinate + 2 L-Glutamine + 2 ATP + 2 H2O <=> Hydrogenobyrinate a,c diamide + 2 Orthophosphate + 2 L-Glutamate + 2 ADP (R05224, EC 6.3.5.9). Catalysed by cobyrinic acid a,c-diamide synthase: CP976_10530.
Step 11: Hydrogenobyrinate a,c diamide => Cob(II)yrinate a,c diamide. Hydrogenobyrinate a,c diamide + Cobalt ion + ATP + H2O <=> Cob(II)yrinate a,c diamide + Orthophosphate + ADP + H+ (R05227, EC 6.6.1.2). Catalysed by cobaltochelatase CobN: cobN (CP976_10515), cobN (CP976_34790).

[Heme biosynthesis, plants and bacteria, glutamate => heme (module M00121, partly present)]
Step 1: L-Glutamate => L-Glutamyl-tRNA(Glu). tRNA(Glu) + L-Glutamate + ATP <=> L-Glutamyl-tRNA(Glu) + Diphosphate + AMP (R05578, EC 6.1.1.17). Catalysed by glutamyl-tRNA synthetase: CP976_30640.
Step 2: L-Glutamyl-tRNA(Glu) => (S)-4-Amino-5-oxopentanoate. Reaction R04109 (CP976_24790), as in step 1 of module M00926.
Step 3: (S)-4-Amino-5-oxopentanoate => 5-Aminolevulinate. Reaction R02272 (CP976_05660, hemL), as in step 2 of module M00926.
Step 4: 5-Aminolevulinate => Porphobilinogen. Reaction R00036 (hemB), as in step 3 of module M00926.
Step 5: Porphobilinogen => Hydroxymethylbilane. Reaction R00084 (CP976_24795, hemC), as in step 4 of module M00926.
Step 6: Hydroxymethylbilane => Uroporphyrinogen III. Reaction R03165 (CP976_17255, CP976_24800), as in step 5 of module M00926.
Step 7: Uroporphyrinogen III => Coproporphyrinogen III. Reaction R03197 (hemE), as in step 6 of module M00926.
Step 8: Coproporphyrinogen III => Protoporphyrinogen IX. Reaction R03220 or R06895. No gene is listed for this step.
Step 9: Protoporphyrinogen IX => Protoporphyrin. Protoporphyrinogen IX + 3 Oxygen <=> Protoporphyrin + 3 Hydrogen peroxide (R03222, EC 1.3.3.4). Catalysed by protoporphyrinogen/coproporphyrinogen III oxidase: hemG.
Step 10: Protoporphyrin => Heme. Protoporphyrin + Fe2+ <=> Heme + 2 H+ (R00310, EC 4.98.1.1). Catalysed by protoporphyrin/coproporphyrin ferrochelatase: CP976_32100.
